Phosphotransferase system (PTS) - Treponema pallidum Fribourg-Blanc
KEGG pathway tpb02060
Organism: Treponema pallidum Fribourg-Blanc (Prokaryotes > Bacteria > Spirochaetota > Treponema)
The steps and any description are KEGG's general ones. This genome's genes are matched to them by orthology.
Class: Environmental Information Processing > Membrane transport

Interactions and regulation (reference wiring, genes placed by orthology)
Nitrogen is linked to ptsN/TPFB_0085 [ptsN] (relation type not given).

Genes
hpr (TPFB_0589): HPr family phosphotransferase system protein [K02784]
TPFB_0085: PTS family fructose (fru) porter component IIA [K02806; EC 2.7.1.-]
ptsN (TPFB_0755): PTS family fructose/mannitol (fru) porter component IIA [K02806; EC 2.7.1.-]
